Other Amino Acid Metabolism in an organism or community that the file does not name
Subsystem of ST32122_grampos_2022gapclosed (jeremymchacon/comets_protocols), a genome-scale metabolic model of an organism or community that the file does not name. It holds 5 reactions and 7 genes.
The model file names no subsystems; reactions are grouped by the subsystem or pathway that their identifiers have in BiGG, VMH, KEGG or MetaCyc, so a group may be only a fragment of its pathway.

- H2O + Acetamide => Acetate + Ammonium in the cytosol. Amidase (EC 3.5.1.4), encoded by ST2767713935.
- Choline + Nicotinamide adenine dinucleotide => Betaine aldehyde + H+ + Nicotinamide adenine dinucleotide - reduced in the cytosol. Choline dehydrogenase (EC 1.1.1.1), encoded by G_ST2767712543 or ST2767713880.
- D-Alanine + H2O + O2 => Hydrogen peroxide + Ammonium + Pyruvate in the cytosol. D amino acid oxidase (EC 1.4.3.3), encoded by G_ST2767714210 or ST2767714358.
- L-Alanine + Reduced glutathione => Cys-Gly + 5 L Glutamyl L alanine in the cytosol. G glutamyltransferase (EC 2.3.2.2), encoded by G_ST2767714741 or ST2767714758.
- H+ + Ammonium hydroxide <=> H2O + Ammonium in the cytosol. NH4OH dissociation, no gene assigned.